pyrimidineribonucleotidesinterconversion in an organism or community that the file does not name
Subsystem of PlantCoreMetabolism v1.3.0 (Toepfer-Lab/Metabolic_Plasticity_C4), a genome-scale metabolic model of an organism or community that the file does not name. It holds 5 reactions.

1. CDPKIN-RXN:NIL (CDPKIN_RXN_m), EC 2.7.4.6
   0.1 H+ + CDP + ATP -> CTP + ADP  (mitochondrion)

2. UDPKIN-RXN:NIL (UDPKIN_RXN_c), EC 2.7.4.6
   0.15 H+ + ATP + UDP <-> ADP + UTP  (cytoplasm)

3. UDPKIN-RXN:NIL (UDPKIN_RXN_p), EC 2.7.4.6
   0.73 H+ + ATP + UDP <-> UTP + ADP  (plastid)

4. CTPSYN-RXN:CTP synthetase (CTPSYN_RXN_p), EC 6.3.4.2
   H2O + L-Glutamine + UTP + ATP -> L-Glutamate + 2.51 H+ + Pi + ADP + CTP  (plastid)

5. CDPKIN-RXN:NIL (CDPKIN_RXN_p), EC 2.7.4.6
   ADP + CTP <-> 0.1 H+ + CDP + ATP  (plastid)